Pathway: Biosynthesis of amino acids - Pseudomonas inefficax
KEGG pathway pix01230
Organism: Pseudomonas inefficax (Prokaryotes > Bacteria > other Gammaproteobacteria > Pseudomonas)
Projected from a reference pathway through KEGG orthologs, so not all of it need apply to this organism.
Only part of this genome's gene assignments is listed here.
Class: Pathway map

This map presents a modular architecture of the biosynthesis pathways of twenty amino acids, which may be viewed as consisting of the core part and its extensions. The core part is the KEGG module for conversion of three-carbon compounds from glyceraldehyde-3P to pyruvate, together with the pathways around serine and glycine. This KEGG module is the most conserved one in the KEGG MODULE database and is found in almost all the completely sequenced genomes. The extensions are the pathways containing the reaction modules RM001, RM033, RM032, and RM002 for biosynthesis of branched-chain amino acids (left) and basic amino acids (bottom), and the pathways for biosynthesis of histidine and aromatic amino acids (top right). It is interesting to note that the so-called essential amino acids that cannot be synthesized in human and other organisms generally appear in these extensions. Furthermore, the bottom extension of basic amino acids appears to be most divergent containing multiple pathways for lysine biosynthesis and multiple gene sets for arginine biosynthesis.

Lysine biosynthesis, succinyl-DAP pathway, aspartate => lysine (module M00016, complete in this genome)
1. L-Aspartate => 4-Phospho-L-aspartate. ATP + L-Aspartate <=> ADP + 4-Phospho-L-aspartate (R00480, EC 2.7.2.4). Catalysed by aspartate kinase: RIN61_04080.
2. 4-Phospho-L-aspartate => L-Aspartate 4-semialdehyde. L-Aspartate 4-semialdehyde + Orthophosphate + NADP+ <=> 4-Phospho-L-aspartate + NADPH + H+ (R02291, EC 1.2.1.11). Catalysed by aspartate-semialdehyde dehydrogenase: asd (RIN61_19270).
3. L-Aspartate 4-semialdehyde => (2S,4S)-4-Hydroxy-2,3,4,5-tetrahydrodipicolinate. L-Aspartate 4-semialdehyde + Pyruvate <=> (2S,4S)-4-Hydroxy-2,3,4,5-tetrahydrodipicolinate + H2O (R10147, EC 4.3.3.7). Catalysed by 4-hydroxy-tetrahydrodipicolinate synthase: dapA (RIN61_04925), RIN61_19490.
4. (2S,4S)-4-Hydroxy-2,3,4,5-tetrahydrodipicolinate => 2,3,4,5-Tetrahydrodipicolinate. 2,3,4,5-Tetrahydrodipicolinate + NAD+ + H2O <=> (2S,4S)-4-Hydroxy-2,3,4,5-tetrahydrodipicolinate + NADH + H+ (R04198, EC 1.17.1.8). Catalysed by 4-hydroxy-tetrahydrodipicolinate reductase: dapB (RIN61_07975). Alternatively: 2,3,4,5-Tetrahydrodipicolinate + NADP+ + H2O <=> (2S,4S)-4-Hydroxy-2,3,4,5-tetrahydrodipicolinate + NADPH + H+ (R04199, EC 1.17.1.8). Catalysed by 4-hydroxy-tetrahydrodipicolinate reductase: dapB.
5. 2,3,4,5-Tetrahydrodipicolinate => N-Succinyl-2-L-amino-6-oxoheptanedioate. Succinyl-CoA + 2,3,4,5-Tetrahydrodipicolinate + H2O <=> CoA + N-Succinyl-2-L-amino-6-oxoheptanedioate (R04365, EC 2.3.1.117). Catalysed by 2,3,4,5-tetrahydropyridine-2,6-dicarboxylate N-succinyltransferase: dapD (RIN61_17440).
6. N-Succinyl-2-L-amino-6-oxoheptanedioate => N-Succinyl-LL-2,6-diaminoheptanedioate. N-Succinyl-LL-2,6-diaminoheptanedioate + 2-Oxoglutarate <=> N-Succinyl-2-L-amino-6-oxoheptanedioate + L-Glutamate (R04475, EC 2.6.1.17). Catalysed by N-succinyldiaminopimelate aminotransferase: dapC (RIN61_17465).
7. N-Succinyl-LL-2,6-diaminoheptanedioate => LL-2,6-Diaminoheptanedioate. N-Succinyl-LL-2,6-diaminoheptanedioate + H2O <=> Succinate + LL-2,6-Diaminoheptanedioate (R02734, EC 3.5.1.18). Catalysed by succinyl-diaminopimelate desuccinylase: dapE (RIN61_17415).
8. LL-2,6-Diaminoheptanedioate <=> meso-2,6-Diaminoheptanedioate (R02735, EC 5.1.1.7). Catalysed by diaminopimelate epimerase: dapF (RIN61_11010).
9. meso-2,6-Diaminoheptanedioate => L-Lysine. meso-2,6-Diaminoheptanedioate <=> L-Lysine + CO2 (R00451, EC 4.1.1.20). Catalysed by diaminopimelate decarboxylase: lysA (RIN61_11005), lysA (RIN61_19535).

Valine/isoleucine biosynthesis, pyruvate => valine / 2-oxobutanoate => isoleucine (module M00019, complete in this genome)
1. Pyruvate => (S)-2-Acetolactate. (S)-2-Acetolactate + CO2 <=> 2 Pyruvate (R00226, EC 2.2.1.6). Catalysed by acetolactate synthase I/II/III large subunit: RIN61_05490, RIN61_06365; acetolactate synthase I/III small subunit: ilvN (RIN61_07725).
2. (S)-2-Acetolactate <=> 3-Hydroxy-3-methyl-2-oxobutanoic acid (R05071, EC 1.1.1.86). Catalysed by ketol-acid reductoisomerase: ilvC (RIN61_07720).
3. 3-Hydroxy-3-methyl-2-oxobutanoic acid => (R)-2,3-Dihydroxy-3-methylbutanoate. (R)-2,3-Dihydroxy-3-methylbutanoate + NADP+ <=> 3-Hydroxy-3-methyl-2-oxobutanoic acid + NADPH + H+ (R04440, EC 1.1.1.86). Catalysed by ketol-acid reductoisomerase: ilvC.
  Alternative to steps 2-3: (S)-2-Acetolactate => (R)-2,3-Dihydroxy-3-methylbutanoate. (R)-2,3-Dihydroxy-3-methylbutanoate + NADP+ <=> (S)-2-Acetolactate + NADPH + H+ (R04439, EC 1.1.1.86). Catalysed by ketol-acid reductoisomerase: ilvC.
4. (R)-2,3-Dihydroxy-3-methylbutanoate => 3-Methyl-2-oxobutanoic acid. (R)-2,3-Dihydroxy-3-methylbutanoate <=> 3-Methyl-2-oxobutanoic acid + H2O (R04441, EC 4.2.1.9). Catalysed by dihydroxy-acid dehydratase: ilvD (RIN61_10450).
5. 3-Methyl-2-oxobutanoic acid <=> L-Valine. Reaction R01214.
6. New starting compound: 2-Oxobutanoate => (S)-2-Aceto-2-hydroxybutanoate. Pyruvate + 2-Oxobutanoate <=> (S)-2-Aceto-2-hydroxybutanoate + CO2 (R08648, EC 2.2.1.6). Catalysed by acetolactate synthase I/II/III large subunit: RIN61_05490, RIN61_06365; acetolactate synthase I/III small subunit: ilvN.
7. (S)-2-Aceto-2-hydroxybutanoate <=> (R)-3-Hydroxy-3-methyl-2-oxopentanoate (R05069, EC 1.1.1.86). Catalysed by ketol-acid reductoisomerase: ilvC.
8. (R)-3-Hydroxy-3-methyl-2-oxopentanoate => (R)-2,3-Dihydroxy-3-methylpentanoate. (R)-2,3-Dihydroxy-3-methylpentanoate + NADP+ <=> (R)-3-Hydroxy-3-methyl-2-oxopentanoate + NADPH + H+ (R05068, EC 1.1.1.86). Catalysed by ketol-acid reductoisomerase: ilvC.
9. (R)-2,3-Dihydroxy-3-methylpentanoate => (S)-3-Methyl-2-oxopentanoic acid. (R)-2,3-Dihydroxy-3-methylpentanoate <=> (S)-3-Methyl-2-oxopentanoic acid + H2O (R05070, EC 4.2.1.9). Catalysed by dihydroxy-acid dehydratase: ilvD.
10. (S)-3-Methyl-2-oxopentanoic acid <=> L-Isoleucine. Reaction R02199.

Histidine biosynthesis, PRPP => histidine (module M00026, complete in this genome)
1. 5-Phospho-alpha-D-ribose 1-diphosphate => 1-(5-Phospho-D-ribosyl)-ATP. 1-(5-Phospho-D-ribosyl)-ATP + Diphosphate <=> ATP + 5-Phospho-alpha-D-ribose 1-diphosphate (R01071, EC 2.4.2.17). Catalysed by ATP phosphoribosyltransferase: hisG (RIN61_16615).
2. 1-(5-Phospho-D-ribosyl)-ATP => Phosphoribosyl-AMP. 1-(5-Phospho-D-ribosyl)-ATP + H2O <=> Phosphoribosyl-AMP + Diphosphate (R04035, EC 3.6.1.31). Catalysed by phosphoribosyl-ATP pyrophosphohydrolase: RIN61_09820.
3. Phosphoribosyl-AMP => 5-(5-Phospho-D-ribosylaminoformimino)-1-(5-phosphoribosyl)-imidazole-4-carboxamide. Phosphoribosyl-AMP + H2O <=> 5-(5-Phospho-D-ribosylaminoformimino)-1-(5-phosphoribosyl)-imidazole-4-carboxamide (R04037, EC 3.5.4.19). Catalysed by phosphoribosyl-AMP cyclohydrolase: hisI (RIN61_09815).
4. 5-(5-Phospho-D-ribosylaminoformimino)-1-(5-phosphoribosyl)-imidazole-4-carboxamide <=> N-(5'-Phospho-D-1'-ribulosylformimino)-5-amino-1-(5''-phospho-D-ribosyl)-4-imidazolecarboxamide (R04640, EC 5.3.1.16). Catalysed by phosphoribosylformimino-5-aminoimidazole carboxamide ribotide isomerase: hisA (RIN61_13285).
5. N-(5'-Phospho-D-1'-ribulosylformimino)-5-amino-1-(5''-phospho-D-ribosyl)-4-imidazolecarboxamide => D-erythro-1-(Imidazol-4-yl)glycerol 3-phosphate. N-(5'-Phospho-D-1'-ribulosylformimino)-5-amino-1-(5''-phospho-D-ribosyl)-4-imidazolecarboxamide + L-Glutamine <=> D-erythro-1-(Imidazol-4-yl)glycerol 3-phosphate + 1-(5'-Phosphoribosyl)-5-amino-4-imidazolecarboxamide + L-Glutamate (R04558, EC 4.3.2.10). Catalysed by imidazole glycerol-phosphate synthase subunit HisF: hisF (RIN61_13290); imidazole glycerol-phosphate synthase subunit HisH: hisH (RIN61_13275).
6. D-erythro-1-(Imidazol-4-yl)glycerol 3-phosphate => 3-(Imidazol-4-yl)-2-oxopropyl phosphate. D-erythro-1-(Imidazol-4-yl)glycerol 3-phosphate <=> 3-(Imidazol-4-yl)-2-oxopropyl phosphate + H2O (R03457, EC 4.2.1.19). Catalysed by imidazoleglycerol-phosphate dehydratase: hisB (RIN61_13270).
7. 3-(Imidazol-4-yl)-2-oxopropyl phosphate => L-Histidinol phosphate. L-Histidinol phosphate + 2-Oxoglutarate <=> 3-(Imidazol-4-yl)-2-oxopropyl phosphate + L-Glutamate (R03243, EC 2.6.1.9). Catalysed by histidinol-phosphate aminotransferase: hisC (RIN61_16625).
8. L-Histidinol phosphate => L-Histidinol. L-Histidinol phosphate + H2O <=> L-Histidinol + Orthophosphate (R03013, EC 3.1.3.15). Catalysed by histidinol-phosphatase: hisN (RIN61_25010).
9. L-Histidinol => L-Histidinal. L-Histidinol + NAD+ <=> L-Histidinal + NADH + H+ (R03012, EC 1.1.1.23). Catalysed by histidinol dehydrogenase: hisD (RIN61_16620).
10. L-Histidinal => L-Histidine. L-Histidinal + H2O + NAD+ <=> L-Histidine + NADH + H+ (R01163, EC 1.1.1.23). Catalysed by histidinol dehydrogenase: hisD.

Shikimate pathway, phosphoenolpyruvate + erythrose-4P => chorismate (module M00022, complete in this genome)
1. Phosphoenolpyruvate + D-Erythrose 4-phosphate => 2-Dehydro-3-deoxy-D-arabino-heptonate 7-phosphate. Phosphoenolpyruvate + D-Erythrose 4-phosphate + H2O <=> 2-Dehydro-3-deoxy-D-arabino-heptonate 7-phosphate + Orthophosphate (R01826, EC 2.5.1.54). Catalysed by 3-deoxy-7-phosphoheptulonate synthase: RIN61_20880.
2. 2-Dehydro-3-deoxy-D-arabino-heptonate 7-phosphate => 3-Dehydroquinate. 2-Dehydro-3-deoxy-D-arabino-heptonate 7-phosphate <=> 3-Dehydroquinate + Orthophosphate (R03083, EC 4.2.3.4). Catalysed by 3-dehydroquinate synthase: aroB (RIN61_10195).
3. 3-Dehydroquinate => 3-Dehydroshikimate. 3-Dehydroquinate <=> 3-Dehydroshikimate + H2O (R03084, EC 4.2.1.10). Catalysed by 3-dehydroquinate dehydratase II: aroQ (RIN61_14710), aroQ (RIN61_21345).
4. 3-Dehydroshikimate => Shikimate. Reaction R02413.
5. Shikimate => Shikimate 3-phosphate. ATP + Shikimate <=> ADP + Shikimate 3-phosphate (R02412, EC 2.7.1.71). Catalysed by shikimate kinase: aroK (RIN61_10200).
6. Shikimate 3-phosphate => 5-O-(1-Carboxyvinyl)-3-phosphoshikimate. Reaction R03460.
7. 5-O-(1-Carboxyvinyl)-3-phosphoshikimate => Chorismate. 5-O-(1-Carboxyvinyl)-3-phosphoshikimate <=> Chorismate + Orthophosphate (R01714, EC 4.2.3.5). Catalysed by chorismate synthase: aroC (RIN61_18665).

Tryptophan biosynthesis, chorismate => tryptophan (module M00023, complete in this genome)
1. Chorismate => Anthranilate. Chorismate + Ammonia <=> Anthranilate + Pyruvate + H2O (R00985, EC 4.1.3.27). Catalysed by anthranilate synthase component I: trpE (RIN61_13915). Alternatively: Chorismate + L-Glutamine <=> Anthranilate + Pyruvate + L-Glutamate (R00986, EC 4.1.3.27). Catalysed by anthranilate synthase component I: trpE.
2. Anthranilate => N-(5-Phospho-D-ribosyl)anthranilate. N-(5-Phospho-D-ribosyl)anthranilate + Diphosphate <=> Anthranilate + 5-Phospho-alpha-D-ribose 1-diphosphate (R01073, EC 2.4.2.18). Catalysed by anthranilate phosphoribosyltransferase: trpD (RIN61_13930).
3. N-(5-Phospho-D-ribosyl)anthranilate => 1-(2-Carboxyphenylamino)-1-deoxy-D-ribulose 5-phosphate. Reaction R03509.
4. 1-(2-Carboxyphenylamino)-1-deoxy-D-ribulose 5-phosphate => Indoleglycerol phosphate. 1-(2-Carboxyphenylamino)-1-deoxy-D-ribulose 5-phosphate <=> Indoleglycerol phosphate + CO2 + H2O (R03508, EC 4.1.1.48). Catalysed by indole-3-glycerol phosphate synthase: trpC (RIN61_13935).
5. Indoleglycerol phosphate => L-Tryptophan. L-Serine + Indoleglycerol phosphate <=> L-Tryptophan + D-Glyceraldehyde 3-phosphate + H2O (R02722, EC 4.2.1.20). Catalysed by tryptophan synthase alpha chain: trpA (RIN61_11985); tryptophan synthase beta chain: trpB (RIN61_11990).

Ornithine biosynthesis, glutamate => ornithine (module M00028, complete in this genome)
1. L-Glutamate => N-Acetyl-L-glutamate. Acetyl-CoA + L-Glutamate <=> CoA + N-Acetyl-L-glutamate (R00259, EC 2.3.1.1). Catalysed by glutamate N-acetyltransferase / amino-acid N-acetyltransferase: argJ (RIN61_06805); amino-acid N-acetyltransferase: argA (RIN61_10785).
2. N-Acetyl-L-glutamate => N-Acetyl-L-glutamate 5-phosphate. ATP + N-Acetyl-L-glutamate <=> ADP + N-Acetyl-L-glutamate 5-phosphate (R02649, EC 2.7.2.8). Catalysed by acetylglutamate kinase: argB (RIN61_11320).
3. N-Acetyl-L-glutamate 5-phosphate => N-Acetyl-L-glutamate 5-semialdehyde. N-Acetyl-L-glutamate 5-semialdehyde + Orthophosphate + NADP+ <=> N-Acetyl-L-glutamate 5-phosphate + NADPH + H+ (R03443, EC 1.2.1.38). Catalysed by N-acetyl-gamma-glutamyl-phosphate reductase: argC (RIN61_00875), argC (RIN61_13985).
4. N-Acetyl-L-glutamate 5-semialdehyde => N-Acetylornithine. Reaction R02283.
5. N-Acetylornithine => L-Ornithine. N-Acetylornithine + H2O <=> Acetate + L-Ornithine (R00669, EC 3.5.1.16). Catalysed by acetylornithine deacetylase: argE (RIN61_00585), argE (RIN61_10790). Alternatively: N-Acetylornithine + L-Glutamate <=> L-Ornithine + N-Acetyl-L-glutamate (R02282, EC 2.3.1.35). Catalysed by glutamate N-acetyltransferase / amino-acid N-acetyltransferase: argJ.

Glycolysis, core module involving three-carbon compounds (module M00002, complete in this genome)
1. Glycerone phosphate <=> D-Glyceraldehyde 3-phosphate. D-Glyceraldehyde 3-phosphate <=> Glycerone phosphate (R01015, EC 5.3.1.1). Catalysed by triosephosphate isomerase (TIM): tpiA (RIN61_07925).
2. D-Glyceraldehyde 3-phosphate <=> 3-Phospho-D-glyceroyl phosphate. D-Glyceraldehyde 3-phosphate + Orthophosphate + NAD+ <=> 3-Phospho-D-glyceroyl phosphate + NADH + H+ (R01061, EC 1.2.1.12). Catalysed by glyceraldehyde 3-phosphate dehydrogenase (phosphorylating): RIN61_19910.
3. 3-Phospho-D-glyceroyl phosphate <=> 3-Phospho-D-glycerate. Reaction R01512.
4. 3-Phospho-D-glycerate <=> 2-Phospho-D-glycerate. 2-Phospho-D-glycerate <=> 3-Phospho-D-glycerate (R01518, EC 5.4.2.12). Catalysed by 2,3-bisphosphoglycerate-independent phosphoglycerate mutase: gpmI (RIN61_10020).
5. 2-Phospho-D-glycerate <=> Phosphoenolpyruvate. 2-Phospho-D-glycerate <=> Phosphoenolpyruvate + H2O (R00658, EC 4.2.1.11). Catalysed by enolase 1/2/3: eno (RIN61_17580).
6. Phosphoenolpyruvate => Pyruvate. ATP + Pyruvate <=> ADP + Phosphoenolpyruvate (R00200, EC 2.7.1.40). Catalysed by pyruvate kinase: pyk (RIN61_03505), pyk (RIN61_06545).

Pentose phosphate pathway, non-oxidative phase, fructose-6P => ribose-5P (module M00007, complete in this genome)
1. D-Fructose 6-phosphate + D-Glyceraldehyde 3-phosphate <=> D-Erythrose 4-phosphate + D-Xylulose 5-phosphate (R01067, EC 2.2.1.1). Catalysed by transketolase: RIN61_02405, tkt (RIN61_09570).
2. D-Erythrose 4-phosphate + D-Fructose 6-phosphate <=> Sedoheptulose 7-phosphate + D-Glyceraldehyde 3-phosphate. Sedoheptulose 7-phosphate + D-Glyceraldehyde 3-phosphate <=> D-Erythrose 4-phosphate + D-Fructose 6-phosphate (R08575, EC 2.2.1.2). Catalysed by transaldolase: tal (RIN61_20000).
3. Sedoheptulose 7-phosphate + D-Glyceraldehyde 3-phosphate <=> D-Ribose 5-phosphate + D-Xylulose 5-phosphate (R01641, EC 2.2.1.1). Catalysed by transketolase: RIN61_02405, tkt.
4. D-Xylulose 5-phosphate <=> D-Ribulose 5-phosphate. D-Ribulose 5-phosphate <=> D-Xylulose 5-phosphate (R01529, EC 5.1.3.1). Catalysed by ribulose-phosphate 3-epimerase: rpe (RIN61_13905).
5. D-Ribulose 5-phosphate <=> D-Ribose 5-phosphate. D-Ribose 5-phosphate <=> D-Ribulose 5-phosphate (R01056, EC 5.3.1.6). Catalysed by ribose 5-phosphate isomerase A: rpiA (RIN61_10560).

Serine biosynthesis, glycerate-3P => serine (module M00020, complete in this genome)
1. 3-Phospho-D-glycerate <=> 3-Phosphonooxypyruvate. 3-Phospho-D-glycerate + NAD+ <=> 3-Phosphonooxypyruvate + NADH + H+ (R01513, EC 1.1.1.95). Catalysed by D-3-phosphoglycerate dehydrogenase / 2-oxoglutarate reductase: serA (RIN61_10585).
2. 3-Phosphonooxypyruvate <=> O-Phospho-L-serine. O-Phospho-L-serine + 2-Oxoglutarate <=> 3-Phosphonooxypyruvate + L-Glutamate (R04173, EC 2.6.1.52). Catalysed by phosphoserine aminotransferase: serC (RIN61_18370).
3. O-Phospho-L-serine => L-Serine. O-Phospho-L-serine + H2O <=> L-Serine + Orthophosphate (R00582, EC 3.1.3.3). Catalysed by phosphoserine phosphatase: serB (RIN61_09275).

Phenylalanine biosynthesis, chorismate => phenylpyruvate => phenylalanine (module M00024, complete in this genome)
1. Chorismate <=> Prephenate (R01715, EC 5.4.99.5). Catalysed by chorismate mutase / prephenate dehydratase: pheA (RIN61_18375).
2. Prephenate => Phenylpyruvate. Prephenate <=> Phenylpyruvate + H2O + CO2 (R01373, EC 4.2.1.51). Catalysed by chorismate mutase / prephenate dehydratase: pheA.
3. Phenylpyruvate => L-Phenylalanine. L-Phenylalanine + 2-Oxoglutarate <=> Phenylpyruvate + L-Glutamate (R00694, EC 2.6.1.1, 2.6.1.57, 2.6.1.9). Catalysed by aspartate aminotransferase: RIN61_08475; histidinol-phosphate aminotransferase: hisC; aromatic-amino-acid transaminase: RIN61_00675.

Citrate cycle, first carbon oxidation, oxaloacetate => 2-oxoglutarate (module M00010, complete in this genome)
1. Oxaloacetate + Acetyl-CoA => Citrate. Citrate + CoA <=> Acetyl-CoA + H2O + Oxaloacetate (R00351, EC 2.3.3.1, 2.3.3.5). Catalysed by citrate synthase: gltA (RIN61_03065); 2-methylcitrate synthase: prpC (RIN61_20935).
2. Citrate => Isocitrate. Citrate <=> cis-Aconitate + H2O (R01325, EC 4.2.1.3). Catalysed by aconitate hydratase 2 / 2-methylisocitrate dehydratase: acnB (RIN61_20955); aconitate hydratase A / 2-methylisocitrate dehydratase: acnA (RIN61_19720). Then: Isocitrate <=> cis-Aconitate + H2O (R01900, EC 4.2.1.3). Catalysed by aconitate hydratase 2 / 2-methylisocitrate dehydratase: acnB; aconitate hydratase A / 2-methylisocitrate dehydratase: acnA. Alternatively: Citrate <=> Isocitrate (R01324, EC 4.2.1.3). Catalysed by aconitate hydratase 2 / 2-methylisocitrate dehydratase: acnB; aconitate hydratase A / 2-methylisocitrate dehydratase: acnA.
3. Isocitrate => 2-Oxoglutarate. Isocitrate + NADP+ <=> Oxalosuccinate + NADPH + H+ (R01899, EC 1.1.1.42). Catalysed by isocitrate dehydrogenase: RIN61_02145. Then: Oxalosuccinate <=> 2-Oxoglutarate + CO2 (R00268, EC 1.1.1.42). Catalysed by isocitrate dehydrogenase: RIN61_02145. Alternatively: Isocitrate + NADP+ <=> 2-Oxoglutarate + CO2 + NADPH + H+ (R00267, EC 1.1.1.42). Catalysed by isocitrate dehydrogenase: RIN61_02145.

Cysteine biosynthesis, serine => cysteine (module M00021, complete in this genome)
1. L-Serine => O-Acetyl-L-serine. L-Serine + Acetyl-CoA <=> O-Acetyl-L-serine + CoA (R00586, EC 2.3.1.30). Catalysed by serine O-acetyltransferase: epsC (RIN61_12910), RIN61_24890.
2. O-Acetyl-L-serine + Hydrogen sulfide => L-Cysteine. O-Acetyl-L-serine + Hydrogen sulfide <=> L-Cysteine + Acetate (R00897, EC 2.5.1.47). Catalysed by cysteine synthase: cysK (RIN61_04660).

Proline biosynthesis, glutamate => proline (module M00015, complete in this genome)
1. L-Glutamate => L-Glutamyl 5-phosphate. ATP + L-Glutamate <=> ADP + L-Glutamyl 5-phosphate (R00239, EC 2.7.2.11). Catalysed by glutamate 5-kinase: proB (RIN61_15385).
2. L-Glutamyl 5-phosphate => L-Glutamate 5-semialdehyde. Reaction R03313.
3. L-Glutamate 5-semialdehyde => (S)-1-Pyrroline-5-carboxylate. L-Glutamate 5-semialdehyde <=> (S)-1-Pyrroline-5-carboxylate + H2O (R03314). Non-enzymatic.
4. (S)-1-Pyrroline-5-carboxylate => L-Proline. L-Proline + NADP+ <=> (S)-1-Pyrroline-5-carboxylate + NADPH + H+ (R01251, EC 1.5.1.2). Catalysed by pyrroline-5-carboxylate reductase: proC (RIN61_10280).

Isoleucine biosynthesis, pyruvate => 2-oxobutanoate (module M00535, partly present)
1. Pyruvate => (R)-2-Methylmalate. Reaction R07399.
2. (R)-2-Methylmalate => 2-Methylmaleate. (R)-2-Methylmalate <=> 2-Methylmaleate + H2O (R03896, EC 4.2.1.35). Catalysed by 3-isopropylmalate/(R)-2-methylmalate dehydratase large subunit: leuC (RIN61_02560), leuC (RIN61_19250); 3-isopropylmalate/(R)-2-methylmalate dehydratase small subunit: leuD (RIN61_02555), leuD (RIN61_19255).
3. 2-Methylmaleate => D-erythro-3-Methylmalate. 2-Methylmaleate + H2O <=> D-erythro-3-Methylmalate (R03898, EC 4.2.1.35). Catalysed by 3-isopropylmalate/(R)-2-methylmalate dehydratase large subunit: leuC; 3-isopropylmalate/(R)-2-methylmalate dehydratase small subunit: leuD.
4. D-erythro-3-Methylmalate => 2-Oxobutanoate. 2-Oxobutanoate + CO2 + NADH + H+ <=> D-erythro-3-Methylmalate + NAD+ (R00994, EC 1.1.1.85). Catalysed by 3-isopropylmalate dehydrogenase: leuB (RIN61_19265).

Arginine biosynthesis, ornithine => arginine (module M00844, partly present)
1. Carbamoyl phosphate + L-Ornithine => L-Citrulline. Carbamoyl phosphate + L-Ornithine <=> Orthophosphate + L-Citrulline (R01398, EC 2.1.3.3). Catalysed by ornithine carbamoyltransferase: argF (RIN61_05890).
2. L-Citrulline + L-Aspartate => N-(L-Arginino)succinate. Reaction R01954.
3. N-(L-Arginino)succinate => L-Arginine + Fumarate. N-(L-Arginino)succinate <=> Fumarate + L-Arginine (R01086, EC 4.3.2.1). Catalysed by argininosuccinate lyase: argH (RIN61_12580), argH (RIN61_23755).

Further reactions
  L-Homocysteine => L-Methionine. 5-Methyltetrahydrofolate + L-Homocysteine <=> Tetrahydrofolate + L-Methionine (R00946, EC 2.1.1.13). Catalysed by 5-methyltetrahydrofolate--homocysteine methyltransferase: metH (RIN61_21165).
  L-Homocysteine => L-Methionine. 5-Methyltetrahydropteroyltri-L-glutamate + L-Homocysteine <=> Tetrahydropteroyltri-L-glutamate + L-Methionine (R04405, EC 2.1.1.14). Catalysed by 5-methyltetrahydropteroyltriglutamate--homocysteine methyltransferase: metE (RIN61_07445).
  N-Acetyl-L-citrulline => L-Citrulline. N-Acetyl-L-citrulline + H2O <=> Acetate + L-Citrulline (R09107, EC 3.5.1.16). Catalysed by acetylornithine deacetylase: argE.
  L-Threonine => 2-Oxobutanoate. L-Threonine <=> 2-Oxobutanoate + Ammonia (R00996, EC 4.3.1.19). Catalysed by threonine dehydratase: ilvA (RIN61_10555), eutB (RIN61_15545), ilvA (RIN61_26500); L-serine/L-threonine ammonia-lyase: RIN61_24660.
  L-Methionine => S-Adenosyl-L-methionine. Orthophosphate + Diphosphate + S-Adenosyl-L-methionine <=> ATP + L-Methionine + H2O (R00177, EC 2.5.1.6). Catalysed by S-adenosylmethionine synthetase: metK (RIN61_09580).
  S-Adenosyl-L-homocysteine => S-Ribosyl-L-homocysteine. S-Adenosyl-L-homocysteine + H2O <=> S-Ribosyl-L-homocysteine + Adenine (R00194, EC 3.2.2.9). Catalysed by adenosylhomocysteine nucleosidase: RIN61_25235.
  L-Cystathionine => L-Cysteine. L-Cystathionine + H2O <=> L-Cysteine + Ammonia + 2-Oxobutanoate (R01001, EC 4.4.1.1). Catalysed by cystathionine gamma-lyase: RIN61_04790.
  D-Fructose 1,6-bisphosphate <=> D-Glyceraldehyde 3-phosphate. D-Fructose 1,6-bisphosphate <=> Glycerone phosphate + D-Glyceraldehyde 3-phosphate (R01068, EC 4.1.2.13). Catalysed by fructose-bisphosphate aldolase, class II: fba (RIN61_09545).
  3-(4-Hydroxyphenyl)pyruvate => L-Tyrosine. L-Tyrosine + 2-Oxoglutarate <=> 3-(4-Hydroxyphenyl)pyruvate + L-Glutamate (R00734, EC 2.6.1.1, 2.6.1.57, 2.6.1.9). Catalysed by aspartate aminotransferase: RIN61_08475; histidinol-phosphate aminotransferase: hisC; aromatic-amino-acid transaminase: RIN61_00675.
  Prephenate => L-Arogenate. Oxaloacetate + L-Arogenate <=> L-Aspartate + Prephenate (R01731, EC 2.6.1.57). Catalysed by aromatic-amino-acid transaminase: RIN61_00675.
  L-Arogenate => L-Phenylalanine. L-Arogenate <=> L-Phenylalanine + H2O + CO2 (R00691, EC 4.2.1.51). Catalysed by chorismate mutase / prephenate dehydratase: pheA.
  L-Aspartate 4-semialdehyde => L-2,4-Diaminobutanoate. L-Glutamate + L-Aspartate 4-semialdehyde <=> 2-Oxoglutarate + L-2,4-Diaminobutanoate (R06977, EC 2.6.1.76). Catalysed by diaminobutyrate-2-oxoglutarate transaminase: RIN61_03175.
  Pyruvate => Oxaloacetate. ATP + Pyruvate + HCO3- <=> ADP + Orthophosphate + Oxaloacetate (R00344, EC 6.4.1.1). Catalysed by pyruvate carboxylase subunit B: oadA (RIN61_11595).
  3-Methyl-2-oxobutanoic acid => alpha-Isopropylmalate. alpha-Isopropylmalate + CoA <=> Acetyl-CoA + 3-Methyl-2-oxobutanoic acid + H2O (R01213, EC 2.3.3.13). Catalysed by 2-isopropylmalate synthase: leuA (RIN61_16870).
  alpha-Isopropylmalate => (2R,3S)-3-Isopropylmalate. (2R,3S)-3-Isopropylmalate <=> alpha-Isopropylmalate (R10170, EC 4.2.1.33). Catalysed by 3-isopropylmalate/(R)-2-methylmalate dehydratase large subunit: leuC; 3-isopropylmalate/(R)-2-methylmalate dehydratase small subunit: leuD.
  (2R,3S)-3-Isopropylmalate => 4-Methyl-2-oxopentanoate. (2R,3S)-3-Isopropylmalate + NAD+ <=> 4-Methyl-2-oxopentanoate + CO2 + NADH + H+ (R10052, EC 1.1.1.85). Catalysed by 3-isopropylmalate dehydrogenase: leuB.
  L-Aspartate <=> Oxaloacetate. L-Aspartate + 2-Oxoglutarate <=> Oxaloacetate + L-Glutamate (R00355, EC 2.6.1.1). Catalysed by aspartate aminotransferase: RIN61_08475.
  L-Glutamine => L-Glutamate. 2 L-Glutamate + NADP+ <=> L-Glutamine + 2-Oxoglutarate + NADPH + H+ (R00114, EC 1.4.1.13). Catalysed by glutamate synthase (NADPH) large chain: gltB (RIN61_10185).
  L-Threonine <=> Glycine. L-Threonine <=> Glycine + Acetaldehyde (R00751, EC 4.1.2.48). Catalysed by threonine aldolase: RIN61_13430.
  Glycine <=> L-Serine. 5,10-Methylenetetrahydrofolate + Glycine + H2O <=> Tetrahydrofolate + L-Serine (R00945, EC 2.1.2.1). Catalysed by glycine hydroxymethyltransferase: glyA (RIN61_15285), glyA (RIN61_24120).
  L-Serine => Pyruvate. L-Serine <=> Pyruvate + Ammonia (R00220, EC 4.3.1.17, 4.3.1.19). Catalysed by L-serine dehydratase: RIN61_13310, RIN61_16710; threonine dehydratase: ilvA, eutB; L-serine/L-threonine ammonia-lyase: RIN61_24660.
  2-Oxoglutarate <=> L-Glutamate. L-Alanine + 2-Oxoglutarate <=> Pyruvate + L-Glutamate (R00258, EC 2.6.1.2). Catalysed by alanine-synthesizing transaminase: RIN61_18855.
  (S)-1-Pyrroline-5-carboxylate => L-Proline. L-Proline + NAD+ <=> (S)-1-Pyrroline-5-carboxylate + NADH + H+ (R01248, EC 1.5.1.2). Catalysed by pyrroline-5-carboxylate reductase: proC.
  O-Phospho-L-serine => L-Cysteine. O-Phospho-L-serine + Hydrogen sulfide <=> L-Cysteine + Orthophosphate (R07274, EC 2.5.1.47). Catalysed by cysteine synthase: cysK.
  L-Phenylalanine => L-Tyrosine. Tetrahydrobiopterin + L-Phenylalanine + Oxygen <=> Dihydrobiopterin + L-Tyrosine + H2O (R01795, EC 1.14.16.1). Catalysed by phenylalanine-4-hydroxylase: phhA (RIN61_04170).
  O-Acetyl-L-serine => S-Sulfo-L-cysteine. O-Acetyl-L-serine + Thiosulfate <=> S-Sulfo-L-cysteine + Acetate (R03132, EC 2.5.1.144). Catalysed by S-sulfo-L-cysteine synthase (O-acetyl-L-serine-dependent): cysM (RIN61_17825).
  L-Histidinol => L-Histidine. L-Histidinol + 2 NAD+ + H2O <=> L-Histidine + 2 NADH + 2 H+ (R01158, EC 1.1.1.23). Catalysed by histidinol dehydrogenase: hisD.

Modules complete in this genome
  Valine/isoleucine biosynthesis, pyruvate => valine / 2-oxobutanoate => isoleucine (M00019)
  Serine biosynthesis, glycerate-3P => serine (M00020)
  Cysteine biosynthesis, serine => cysteine (M00021)
  Shikimate pathway, phosphoenolpyruvate + erythrose-4P => chorismate (M00022)
  Tryptophan biosynthesis, chorismate => tryptophan (M00023)
  Phenylalanine biosynthesis, chorismate => phenylpyruvate => phenylalanine (M00024)
  Histidine biosynthesis, PRPP => histidine (M00026)
  Ornithine biosynthesis, glutamate => ornithine (M00028)
  Citrate cycle, first carbon oxidation, oxaloacetate => 2-oxoglutarate (M00010)
  Glycolysis, core module involving three-carbon compounds (M00002)
  Pentose phosphate pathway, non-oxidative phase, fructose-6P => ribose-5P (M00007)
  Proline biosynthesis, glutamate => proline (M00015)
  Lysine biosynthesis, succinyl-DAP pathway, aspartate => lysine (M00016)
  Isoleucine biosynthesis, threonine => 2-oxobutanoate => isoleucine (M00570)
  Leucine biosynthesis, 2-oxoisovalerate => 2-oxoisocaproate (M00432)
